2047.689 (emmamglass/Bacterial_Pathogens_GENRE_Database): Pyrimidine metabolism
Organism: Rothia dentocariosa
69 reactions and 70 genes.
The model file names no subsystems; reactions are grouped by the subsystem or pathway that their identifiers have in BiGG, VMH, KEGG or MetaCyc, so a group may be only a fragment of its pathway.
The model names genes by KEGG entries, such as chon:NIES4102_40340. These are probably homologs, not this organism's own genes.

- PPi -> dCTP in the cytosol. Deoxycytidine Triphosphate:Dna Deoxynucleotidyltransferase (Dna-Directed) (EC 2.7.7.7), encoded by chon:NIES4102_40340 or rrs:RoseRS_1899 or cpm:G5S_0390 or rdn:HMPREF0733_11832 or rdn:HMPREF0733_10901 or kbs:EPA93_43445 or rdn:HMPREF0733_10465 or tmr:Tmar_0072 or csta:CSTAT_01455 or rdn:HMPREF0733_11219 or rdn:HMPREF0733_11259 or rdn:HMPREF0733_11973 or nbr:O3I_030885 or aae:aq_1967 or roa:Pd630_LPD05998 or aez:C3E78_02385 or rdn:HMPREF0733_11683 or rdn:HMPREF0733_10094.
- dCTP + Cytidine <-> CMP + dCDP + H+ in the cytosol. dCTP:cytidine 5'-phosphotransferase (EC 2.7.1.48), encoded by dva:DAD186_15460.
- Uridine + dCTP <-> H+ + UMP + dCDP in the cytosol. dCTP:uridine 5'-phosphotransferase (EC 2.7.1.48), encoded by dva:DAD186_15460.
- ITP + Uridine <-> IDP + UMP + H+ in the cytosol. ITP:uridine 5'-phosphotransferase (EC 2.7.1.48), encoded by dva:DAD186_15460.
- ITP + Cytidine <-> CMP + H+ + IDP in the cytosol. ITP:cytidine 5'-phosphotransferase (EC 2.7.1.48), encoded by dva:DAD186_15460.
- dUTP + Uridine <-> dUDP + H+ + UMP in the cytosol. dUTP:uridine 5'-phosphotransferase (EC 2.7.1.48), encoded by dva:DAD186_15460.
- dGTP + Uridine <-> dGDP + H+ + UMP in the cytosol. dGTP:uridine 5'-phosphotransferase (EC 2.7.1.48), encoded by dva:DAD186_15460.
- GTP + Uridine <-> GDP + H+ + UMP in the cytosol. GTP:uridine 5'-phosphotransferase (EC 2.7.1.48), encoded by dva:DAD186_15460.
- UTP + Uridine <-> UDP + H+ + UMP in the cytosol. UTP:uridine 5'-phosphotransferase (EC 2.7.1.48), encoded by dva:DAD186_15460.
- Uridine + TTP <-> H+ + UMP + dTDP in the cytosol. dTTP:uridine 5'-phosphotransferase (EC 2.7.1.48), encoded by dva:DAD186_15460.
- ATP + Uridine <-> ADP + H+ + UMP in the cytosol. ATP:uridine 5'-phosphotransferase (EC 2.7.1.48), encoded by dva:DAD186_15460.
- dATP + Uridine <-> H+ + UMP + dADP in the cytosol. dATP:uridine 5'-phosphotransferase (EC 2.7.1.48), encoded by dva:DAD186_15460.
- ATP + H+ + UMP <-> ADP + UDP in the cytosol. Ump Kinase (EC 2.7.4.14, 2.7.4.22, 2.7.4.4), encoded by rdn:HMPREF0733_11536 or rdn:HMPREF0733_11631.
- H2O + UMP -> Phosphate + Uridine in the cytosol. Rxnqt-4150 (EC 3.1.3.5), encoded by rter:IDM49_10955 or brr:C1N80_05030 or bana:BARAN1_0251.
- dATP + Cytidine <-> dADP + CMP + H+ in the cytosol. dATP:cytidine 5'-phosphotransferase (EC 2.7.1.48), encoded by dva:DAD186_15460.
- TTP + Cytidine <-> dTDP + CMP + H+ in the cytosol. dTTP:cytidine 5'-phosphotransferase (EC 2.7.1.48), encoded by dva:DAD186_15460.
- ATP + H+ + dTMP <-> ADP + dTDP in the cytosol. Thymidylate Kinase (EC 2.7.4.12, 2.7.4.13, 2.7.4.9), encoded by bsd:BLASA_0568 or rdn:HMPREF0733_11260.
- ATP + dTDP <-> ADP + TTP in the cytosol. Dtdp Phosphotransferase (EC 2.7.4.6), encoded by rdn:HMPREF0733_12074.
- dGTP + Cytidine <-> CMP + H+ + dGDP in the cytosol. dGTP:cytidine 5'-phosphotransferase (EC 2.7.1.48), encoded by dva:DAD186_15460.
- dUTP + Cytidine <-> CMP + H+ + dUDP in the cytosol. dUTP:cytidine 5'-phosphotransferase (EC 2.7.1.48), encoded by dva:DAD186_15460.
- ATP + H+ + dUMP <-> ADP + dUDP in the cytosol. ATP:dUMP phosphotransferase (EC 2.7.4.4, 2.7.4.9), encoded by bsd:BLASA_0568 or rdn:HMPREF0733_11260.
- ATP + dUDP <-> ADP + dUTP in the cytosol. Dudp Phosphotransferase (EC 2.7.4.6), encoded by rdn:HMPREF0733_12074.
- H2O + dUTP -> PPi + 2 H+ + dUMP in the cytosol. Dutp Pyrophosphatase (EC 3.6.1.19, 3.6.1.23), encoded by rdn:HMPREF0733_11766 or cst:CLOST_0588 or htq:FRZ44_51300 or rdn:HMPREF0733_11744 or kfv:AS188_07005.
- Deoxyuridine + ATP <-> dUMP + ADP + H+ in the cytosol. ATP:deoxyuridine 5'-phosphotransferase (EC 2.7.1.21), encoded by arh:AHiyo8_10890.
- 5-10-Methylenetetrahydrofolate + dUMP -> Dihydrofolate + dTMP in the cytosol. 5,10-Methylenetetrahydrofolate:dUMP C-methyltransferase (EC 2.1.1.45), encoded by rdn:HMPREF0733_10372.
- Thymidine + ATP <-> dTMP + ADP + H+ in the cytosol. ATP:thymidine 5'-phosphotransferase (EC 2.7.1.21), encoded by arh:AHiyo8_10890.
- H2O + dTMP -> Phosphate + Thymidine in the cytosol. 5'-nucleotidase (dTMP) (EC 3.1.3.35, 3.1.3.5), encoded by rter:IDM49_10955 or brr:C1N80_05030 or bana:BARAN1_0251.
- H2O + dUMP -> Phosphate + Deoxyuridine in the cytosol. 5'-Nucleotidase (Dump) (EC 3.1.3.5), encoded by rter:IDM49_10955 or brr:C1N80_05030 or bana:BARAN1_0251.
- H2O + H+ + dCTP <-> NH3 + dUTP in the cytosol. Dctp Deaminase (EC 3.5.4.13), encoded by rdn:HMPREF0733_11311.
- UDP + trdrd <-> H2O + dUDP + trdox in the cytosol. 2'-Deoxyuridine 5'-diphosphate:oxidized-thioredoxin (EC 1.17.4.1), encoded by rdn:HMPREF0733_12052 or mkr:MKOR_38700 or pzi:CWO85_01355 or rdn:HMPREF0733_12051.
- trdox + NADPH + H+ <-> trdrd + NADP in the cytosol. Thioredoxin Reductase (Nadph) (EC 1.6.4.5, 1.8.1.9), encoded by bprs:CK3_07190 or rdn:HMPREF0733_10913 or eol:Emtol_0224 or req:REQ_25220 or psim:KR76_26690.
- CDP + trdrd <-> H2O + dCDP + trdox in the cytosol. 2'-Deoxycytidine diphosphate:oxidized-thioredoxin 2'-oxidoreductase (EC 1.17.4.1), encoded by rdn:HMPREF0733_12052 or mkr:MKOR_38700 or pzi:CWO85_01355 or rdn:HMPREF0733_12051.
- ATP + dCDP <-> ADP + dCTP in the cytosol. Dcdp Phosphotransferase (EC 2.7.4.6), encoded by rdn:HMPREF0733_12074.
- ATP + H+ + dCMP <-> ADP + dCDP in the cytosol. Cytidylate Kinase (EC 2.7.4.14, 2.7.4.25), encoded by rdn:HMPREF0733_11631.
- PPi -> TTP in the cytosol. Deoxythymidine Triphosphate:Dna Deoxynucleotidyltransferase (Dna-Directed) (EC 2.7.7.7), encoded by chon:NIES4102_40340 or rrs:RoseRS_1899 or cpm:G5S_0390 or rdn:HMPREF0733_11832 or rdn:HMPREF0733_10901 or kbs:EPA93_43445 or rdn:HMPREF0733_10465 or tmr:Tmar_0072 or csta:CSTAT_01455 or rdn:HMPREF0733_11219 or rdn:HMPREF0733_11259 or rdn:HMPREF0733_11973 or nbr:O3I_030885 or aae:aq_1967 or roa:Pd630_LPD05998 or aez:C3E78_02385 or rdn:HMPREF0733_11683 or rdn:HMPREF0733_10094.
- L-Glutamine + H2O + 2 ATP + H2CO3 -> Carbamoylphosphate + 2 ADP + Phosphate + L-Glutamate + 2 H+ in the cytosol. CARBPSYN-RXN (EC 6.3.5.5), encoded by rdn:HMPREF0733_11989 or haxi:HAALTHF_04080n or rdn:HMPREF0733_11990 or fsy:FsymDg_3316.
- L-Aspartate + Carbamoylphosphate -> Phosphate + H+ + N-Carbamoyl-L-aspartate in the cytosol. ASPCARBTRANS-RXN (EC 2.1.3.2), encoded by rdn:HMPREF0733_11993.
- N-Carbamoyl-L-aspartate + H+ <-> S-Dihydroorotate + H2O in the cytosol. Dihydroorotase (EC 3.5.2.3), encoded by raj:RA11412_1879.
- Chinone + S-Dihydroorotate <-> Orotate + Quinol in the cytosol. (S)-dihydroorotate:quinone oxidoreductase (EC 1.3.5.2), encoded by rdn:HMPREF0733_11920.
- Orotidylic acid + PPi + H+ <-> PRPP + Orotate in the cytosol. OPRT (EC 2.4.2.10), encoded by rdn:HMPREF0733_10804.
- Uracil + PRPP -> PPi + H+ + UMP in the cytosol. UMP diphosphorylase (EC 2.4.2.9), encoded by rdn:HMPREF0733_11994 or rdn:HMPREF0733_10648.
- 5-Methylcytosine + H2O + H+ <-> Thymine + NH3 in the cytosol. 5-Methylcytosine aminohydrolase (EC 3.5.4.1), encoded by sfa:Sfla_2548.
- Dihydrothymine + NAD <-> NADH + H+ + Thymine in the cytosol. 5,6-Dihydrothymine:NAD+ oxidoreductase (EC 1.3.1.1), encoded by deq:XM25_18050.
- PPi -> UTP in the cytosol. UTP:RNA uridylyltransferase (EC 2.7.7.48, 2.7.7.52, 2.7.7.6), encoded by rdn:HMPREF0733_11985 or rdn:HMPREF0733_10312 or rdn:HMPREF0733_10313 or rdn:HMPREF0733_10274.
- UTP + Cytidine <-> UDP + CMP + H+ in the cytosol. UTP:cytidine 5'-phosphotransferase (EC 2.7.1.48), encoded by dva:DAD186_15460.
- H2O + ATP + L-Glutamine + UTP -> ADP + Phosphate + L-Glutamate + CTP + 2 H+ in the cytosol. CTP synthase (EC 6.3.4.2), encoded by rdn:HMPREF0733_11622.
- CDP + ATP <-> ADP + CTP in the cytosol. ATP:CDP phosphotransferase (EC 2.7.4.6), encoded by rdn:HMPREF0733_12074.
- H2O + CTP + H+ <-> NH3 + UTP in the cytosol. CTP aminohydrolase (EC 3.5.4.13), encoded by rdn:HMPREF0733_11311.
- ATP + NH3 + UTP -> ADP + Phosphate + CTP + 2 H+ in the cytosol. Utp:Ammonia Ligase (Adp-Forming) (EC 6.3.4.2), encoded by rdn:HMPREF0733_11622.
- ATP + UDP <-> ADP + UTP in the cytosol. ATP:UDP phosphotransferase (EC 2.7.4.6), encoded by rdn:HMPREF0733_12074.
- PPi -> CTP in the cytosol. Ctp:Rna Cytidylyltransferase (Dna-Directed) (EC 2.7.7.48, 2.7.7.6), encoded by rdn:HMPREF0733_11985 or rdn:HMPREF0733_10312 or rdn:HMPREF0733_10313 or rdn:HMPREF0733_10274.
- 2'-Deoxy-5-hydroxymethylcytidine-5'-diphosphate + ATP <-> 2'-Deoxy-5-hydroxymethylcytidine-5'-triphosphate + ADP in the cytosol. Atp:2'-Deoxy-5-Hydroxymethylcytidine-5'-Diphosphate Phosphotransferase (EC 2.7.4.6), encoded by rdn:HMPREF0733_12074.
- UppppU + H2O -> UTP + H+ + UMP in the cytosol. P1,P4-Bis(5'-Uridyl)-Tetraphosphate Uridylohydrolase (EC 3.6.1.17), encoded by tth:TT_C1859 or ruk:A4V00_00475.
- Hydracrylic acid + NADP <-> 3-Oxopropanoate + NADPH + H+ in the cytosol. 3-Hydroxypropionate:Nadp+ Oxidoreductase (EC 1.1.1.-, 1.1.1.298), encoded by rdn:HMPREF0733_11241 or rdn:HMPREF0733_11240 or hym:N008_19245.
- H2O + CMP <-> Cytosine + alpha-D-Ribose 5-phosphate in the cytosol. Cytidine-5'-Monophosphate Phosphoribohydrolase (EC 3.2.2.10), encoded by adp:NCTC12871_01585.
- Cytosine + H2O + H+ -> NH3 + Uracil in the cytosol. Cytosine aminohydrolase (EC 3.5.4.1), encoded by sfa:Sfla_2548.
- Hydrouracil + NAD <-> NADH + H+ + Uracil in the cytosol. 5,6-Dihydrouracil:NAD+ oxidoreductase (EC 1.3.1.1), encoded by deq:XM25_18050.
- dCMP + H2O -> Deoxycytidine + Phosphate in the cytosol. 5'-Nucleotidase (Dcmp) (EC 3.1.3.-, 3.1.3.5), encoded by rter:IDM49_10955 or brr:C1N80_05030 or bana:BARAN1_0251.
- H2O + CMP -> Phosphate + Cytidine in the cytosol. Cytidine-5'-Monophosphate Phosphohydrolase (EC 3.1.3.5, 3.1.3.91), encoded by rter:IDM49_10955 or brr:C1N80_05030 or bana:BARAN1_0251.
- ATP + Cytidine <-> ADP + CMP + H+ in the cytosol. ATP:cytidine 5'-phosphotransferase (EC 2.7.1.-, 2.7.1.213, 2.7.1.48), encoded by dva:DAD186_15460.
- GTP + Cytidine <-> GDP + CMP + H+ in the cytosol. GTP:cytidine 5'-phosphotransferase (EC 2.7.1.-, 2.7.1.48), encoded by dva:DAD186_15460.
- ATP + CMP + H+ <-> ADP + CDP in the cytosol. Cytidylate Kinase (EC 2.7.4.14, 2.7.4.25), encoded by rdn:HMPREF0733_11631.
- H+ + Orotidylic acid -> CO2 + UMP in the cytosol. ODCase (EC 4.1.1.23), encoded by rdn:HMPREF0733_11988.
- Phosphate -> UDP in the cytosol. Polyribonucleotide:Phosphate Uridylyltransferase (EC 2.7.7.8), encoded by rdn:HMPREF0733_11561.
- Phosphate -> CDP in the cytosol. Polyribonucleotide:Phosphate Cytidylyltransferase (EC 2.7.7.8), encoded by rdn:HMPREF0733_11561.
- 2',3'-Cyclic UMP + H2O <-> 3'-UMP + H+ in the cytosol. 2',3'-Cyclic UMP 3'-nucleotidohydrolase (EC 3.1.4.16), encoded by ova:OBV_40530.
- H2O + 3'-UMP -> Phosphate + Uridine in the cytosol. 3'-nucleotidase (3'-UMP) (EC 3.1.3.6), encoded by ova:OBV_40530.
- 2',3'-Cyclic CMP + H2O <-> 3'-CMP + H+ in the cytosol. 2',3'-Cyclic CMP 3'-nucleotidohydrolase (EC 3.1.4.16), encoded by ova:OBV_40530.
- H2O + 3'-CMP -> Phosphate + Cytidine in the cytosol. 3'-nucleotidase (3'-cMP) (EC 3.1.3.6), encoded by ova:OBV_40530.

Genes: bprs:CK3_07190, rdn:HMPREF0733_10913, eol:Emtol_0224, req:REQ_25220, psim:KR76_26690, dva:DAD186_15460, chon:NIES4102_40340, rrs:RoseRS_1899, cpm:G5S_0390, rdn:HMPREF0733_11832, rdn:HMPREF0733_10901, kbs:EPA93_43445, rdn:HMPREF0733_10465, tmr:Tmar_0072, csta:CSTAT_01455, rdn:HMPREF0733_11219, rdn:HMPREF0733_11259, rdn:HMPREF0733_11973, nbr:O3I_030885, aae:aq_1967, roa:Pd630_LPD05998, aez:C3E78_02385, rdn:HMPREF0733_11683, rdn:HMPREF0733_10094, rdn:HMPREF0733_11994, rdn:HMPREF0733_10648, rdn:HMPREF0733_11989, haxi:HAALTHF_04080n, rdn:HMPREF0733_11990, fsy:FsymDg_3316, sfa:Sfla_2548, rdn:HMPREF0733_11622, arh:AHiyo8_10890, bsd:BLASA_0568, rdn:HMPREF0733_11260, rdn:HMPREF0733_11985, rdn:HMPREF0733_10312, rdn:HMPREF0733_10313, rdn:HMPREF0733_10274, rdn:HMPREF0733_12074, tth:TT_C1859, ruk:A4V00_00475, rdn:HMPREF0733_10372, raj:RA11412_1879, rdn:HMPREF0733_11536, rdn:HMPREF0733_11631, rdn:HMPREF0733_11241, rdn:HMPREF0733_11240, hym:N008_19245, rdn:HMPREF0733_11920, rdn:HMPREF0733_12052, mkr:MKOR_38700, pzi:CWO85_01355, rdn:HMPREF0733_12051, rdn:HMPREF0733_11766, cst:CLOST_0588, htq:FRZ44_51300, rdn:HMPREF0733_11744, kfv:AS188_07005, adp:NCTC12871_01585, deq:XM25_18050, rdn:HMPREF0733_11993, rter:IDM49_10955, brr:C1N80_05030, bana:BARAN1_0251, rdn:HMPREF0733_10804, rdn:HMPREF0733_11988, rdn:HMPREF0733_11561, ova:OBV_40530, rdn:HMPREF0733_11311